AGORA2 Salmonella enterica subsp enterica serovar Enteritidis str 642046 4 7: Pyrimidine catabolism
Organism: Salmonella enterica subsp enterica serovar Enteritidis str 642046 4 7
16 reactions and 21 genes.

1. ATP:2-deoxy-5-hydroxymethylcytidine-5-diphosphate phosphotransferase
   2-Deoxy-5-hydroxymethylcytidine-5-diphosphate + ATP <=> 2-Deoxy-5-hydroxymethylcytidine-5-triphosphate + ADP  (cytosol)
   Genes: WP_000963846.1

2. Cytosine Deaminase, EC 3.5.4.1
   cytosine + H2O + H+ => Ammonium + uracil  (cytosol)
   Genes: WP_001180689.1 or SEEE4647_RS39155

3. Pyrimidine-Nucleoside Phosphorylase (Uracil), EC 2.4.2.2, 2.4.2.3
   phosphate + Uridine <=> alpha-D-Ribose 1-phosphate + uracil  (cytosol)
   Genes: WP_000045169.1 or SEEE4647_RS25795

4. dCTP aminohydrolase (dUMP-forming)
   dCTP + 2 H2O => dUMP + Ammonium + Diphosphate  (cytosol)
   Genes: WP_000553526.1 or SEEE4647_RS37605

5. 5-Nucleotidase (dUMP), EC 3.1.3.5, 3.1.3.89
   dUMP + H2O => Deoxyuridine + phosphate  (cytosol)
   Genes: (SEEE4647_RS44510 or SEEE4647_RS28775 or SEEE4647_RS26765 or SEEE4647_RS47550) or SEEE4647_RS40225

6. Dihydropyrimidinase (5, 6-Dihydrouracil), EC 3.5.2.2
   5,6-dihydrouracil + H2O => N-carbamoyl-beta-alaninate + H+  (cytosol)
   Genes: SEEE4647_RS29485

7. Dihydropyrimidinase (Dihydrothymine), EC 3.5.2.2
   5,6-dihydrothymine + H2O => 3-Ureidoisobutyrate + H+  (cytosol)
   Genes: SEEE4647_RS29485

8. DUTP Diphosphatase, EC 3.6.1.-, 3.6.1.23, 3.6.1.9
   dUTP + H2O => dUMP + H+ + Diphosphate  (cytosol)
   Genes: (SEEE4647_RS32345 or WP_000976078.1) or (SEEE4647_RS33755 or WP_001520197.1 or WP_001281933.1)

9. 5-Methylcytosine aminohydrolase, EC 3.5.4.1
   5-Methylcytosine + H2O + H+ => Ammonium + Thymine  (cytosol)
   Genes: WP_001180689.1 or SEEE4647_RS39155

10. Thymidine Phosphorylase, EC 2.4.2.2, 2.4.2.4
   phosphate + Thymidine <=> 2-Deoxy-D-ribose 1-phosphate + Thymine  (cytosol)
   Genes: WP_000477838.1 or SEEE4647_RS28475

11. 5-Nucleotidase (UMP), EC 3.1.3.5
   H2O + UMP => phosphate + Uridine  (cytosol)
   Genes: SEEE4647_RS26765 or SEEE4647_RS28775 or SEEE4647_RS47550 or SEEE4647_RS44510

12. 5-Nucleotidase (dCMP), EC 3.1.3.5, 3.1.3.89
   dCMP + H2O => Deoxycytidine + phosphate  (cytosol)
   Genes: SEEE4647_RS28775 or SEEE4647_RS26765 or SEEE4647_RS47550 or SEEE4647_RS44510

13. Deoxycytidine Deaminase, EC 3.5.4.5
   Deoxycytidine + H2O + H+ => Deoxyuridine + Ammonium  (cytosol)
   Genes: (SEEE4647_RS37605 or WP_000553526.1) or SEEE4647_RS44285

14. 5-Nucleotidase (CMP), EC 3.1.3.5, 3.1.3.91
   CMP + H2O => Cytidine + phosphate  (cytosol)
   Genes: SEEE4647_RS47550 or SEEE4647_RS28775 or SEEE4647_RS26765 or SEEE4647_RS44510

15. Cytidine Deaminase, EC 3.5.4.5
   Cytidine + H2O + H+ => Ammonium + Uridine  (cytosol)
   Genes: (WP_000553526.1 or SEEE4647_RS37605) or SEEE4647_RS44285

16. 5-Nucleotidase (dTMP), EC 3.1.3.35, 3.1.3.5, 3.1.3.89
   dTMP + H2O => phosphate + Thymidine  (cytosol)
   Genes: SEEE4647_RS44510 or SEEE4647_RS47550 or SEEE4647_RS26765 or SEEE4647_RS28775